AGORA2 Escherichia coli FRIK920: Ascorbate and aldarate metabolism
Organism: Escherichia coli FRIK920
8 reactions and 12 genes.

1. 2-Dehydro-3-deoxy-L-arabinonate hydro-lyase, EC 4.2.1.43
   2-Dehydro-3-deoxy-L-pentonate → 2,5-Dioxopentanoate + H2O  (cytosol)
   Genes: ECFRIK920_RS15690 or ECFRIK920_RS15595 or WP_000169624.1 or WP_000048190.1

2. L-ascorbate 6-phosphate lactonase, EC 3.1.1.-
   L-ascorbate-6-phosphate + H2O → 3-keto-L-gulonate-6-phosphate + H+  (cytosol)
   Genes: ECFRIK920_RS28490

3. galactarate dehydratase, EC 4.2.1.42
   D-Galactarate → 5-Dehydro-4-deoxy-D-glucarate + H2O  (cytosol)
   Genes: ECFRIK920_RS22695 or (WP_001226597.1 or ECFRIK920_RS25695)

4. 5-dehydro-4-deoxyglucarate aldolase, EC 4.1.2.20
   5-Dehydro-4-deoxy-D-glucarate → 2-Hydroxy-3-oxopropanoate + Pyruvate  (cytosol)
   Genes: ECFRIK920_RS22685

5. 2-dehydro-3-deoxyglucarate aldolase (EC 4.1.2.20)
   2-Hydroxy-3-oxopropanoate + Pyruvate ⇌ 2-Dehydro-3-deoxy-D-glucarate  (cytosol)
   Genes: ECFRIK920_RS22685

6. glucarate dehydratase, EC 4.2.1.40
   D-glucarate(2-) → 5-Dehydro-4-deoxy-D-glucarate + H2O  (cytosol)
   Genes: ECFRIK920_RS20905 or WP_000098255.1

7. D-glucarate hydro-lyase, EC 4.2.1.40
   D-glucarate(2-) → 2-Dehydro-3-deoxy-D-glucarate + H2O  (cytosol)
   Genes: WP_000098255.1 or ECFRIK920_RS20905

8. L-Gulono-1,4-lactone lactonohydrolase
   L-gulono-1,4-lactone + H2O ⇌ L-gulonate + H+  (cytosol)
   Genes: WP_000635546.1

Genes: ECFRIK920_RS15690, ECFRIK920_RS15595, WP_000169624.1, WP_000048190.1, ECFRIK920_RS22685, ECFRIK920_RS28490, ECFRIK920_RS22695, WP_001226597.1, ECFRIK920_RS25695, ECFRIK920_RS20905, WP_000098255.1, WP_000635546.1